One subsystem of HS (PaulineGHG/aucomana), a genome-scale metabolic model of an organism or community that the file does not name: 8 reactions and 16 genes.

reaction | equation | compartment | EC | gene rule | PMID
fumarate hydratase | (S)-malate <=> H2O + fumarate | cytosol | - | (EcHS_A4363) or (EcHS_A1686) or (EcHS_A1687) | -
fumarate reductase, D subunit | a menaquinol + fumarate <=> a menaquinone + succinate | cytosol | - | (EcHS_A4396) or (EcHS_A4398) or (EcHS_A4397) or (EcHS_A4395) | -
malate dehydrogenase (acceptor) | (S)-malate + a menaquinone => oxaloacetate + a menaquinol | cytosol | - | EcHS_A2349 | -
citrate (Si)-synthase | acetyl-CoA + H2O + oxaloacetate => citrate + CoA + H+ | cytosol | - | (EcHS_A0398) or (EcHS_A0768) | -
aconitate hydratase 1 | citrate <=> cis-aconitate + H2O | cytosol | - | (EcHS_A0825) or (EcHS_A0122) or (EcHS_A1387) | -
cis-aconitate hydratase | cis-aconitate + H2O <=> D-threo-isocitrate | cytosol | - | (EcHS_A0825) or (EcHS_A0122) or (EcHS_A1387) | -
isocitrate dehydrogenase, NADP-dependent | NADP+ + D-threo-isocitrate <=> CO2 + 2-oxoglutarate + NADPH | cytosol | - | EcHS_A1256 | -
3-oxoadipate CoA-transferase | acetoacetate + succinyl-CoA <=> succinate + acetoacetyl-CoA | cytosol | - | (EcHS_A2362) or (EcHS_A2363) | -

Genes: EcHS_A0825, EcHS_A0122, EcHS_A1387, EcHS_A0398, EcHS_A0768, EcHS_A4363, EcHS_A1686, EcHS_A1687, EcHS_A1256, EcHS_A4396, EcHS_A4398, EcHS_A4397, EcHS_A4395, EcHS_A2362, EcHS_A2363, EcHS_A2349

Subsystem: TCA cycle VI (Helicobacter)